One subsystem of AGORA2 Staphylococcus aureus A5948, a genome-scale metabolic model of Staphylococcus aureus A5948, version 2.01: 71 reactions and 32 genes.

1. CDP-glycerol polyglycerophosphate glycerophosphotransferase
   N-Acetyl-beta-D-mannosaminyl-1,4-N-acetyl-D- glucosaminyldiphosphoundecaprenol + 45 CDPglycerol <=> 45 CMP + 45 H+ + Prenol-45n teichoic acid  (cytosol)
   Genes: SAGG_RS17805 and unknown gene

2. D-alanine-polyphosphoribitol ligase
   45 D-alanine + 45 ATP + Prenol-45n teichoic acid => 45 AMP + 45 H2O + 45 Diphosphate + Prenol-45n teichoic acid-alanine substituted  (cytosol)
   Genes: SAGG_RS14250 and SAGG_RS14255 and SAGG_RS14260 and SAGG_RS14265

3. Teichoic acid D-alanine substituted export
   Peptidoglycan polymer (n-1 subunits) + Prenol-45n teichoic acid-alanine substituted <=> glycerol teichoic acid (n=45), linked, D-ala substituted + Undecaprenyl phosphate  (cytosol)
   Genes: (SAGG_RS17800 or SAGG_RS09035) and (SAGG_RS09030 or SAGG_RS17795)

4. UDP-N-acetylglucosamine:undecaprenylphosphate N-acetylglucosamine -1-phosphate transferase, EC 2.7.8.33
   UDP-N-acetyl-alpha-D-glucosamine(2-) + Undecaprenyl phosphate => UMP + Undecaprenyl diphospho N-acetyl-glucosamine  (cytosol)
   Genes: SAGG_RS18340

5. Minor teichoic acid synthesis (n=30)
   H2O + 30 UDP-N-acetyl-D-galactosamine(2-) + 30 UDPglucose <=> minor teichoic acid (acetylgalactosamine glucose phosphate, n=30) + 30 UDP + 30 UMP  (cytosol)

6. teichuronic acid n=45 unlinked GalNAc-GlcA repeated
   45 UDP-N-acetyl-D-galactosamine(2-) + 45 UDP-D-glucuronate <=> 45 H+ + teichuronic acid (GlcA + GalNac, 45 repeating unit) + 45 UDP + 45 UMP  (cytosol)
   Genes: unknown genes and SAGG_RS15045 and unknown gene

7. phospho-N-acetylmuramoyl-pentapeptide-transferase (gamma-glutamate), EC 2.7.8.13
   UDP-N-acetylmuramoyl-L-alanyl-gamma-D-glutamyl-L-lysyl-D-alanyl-D-alanine + Undecaprenyl phosphate => Undecaprenyl-diphospho-N-acetylmuramoyl-L-alanyl-gamma-D-glutamyl-L-lysyl-D-alanyl-D-alanine + UMP  (cytosol)
   Genes: SAGG_RS13085

8. UDP-N-acetylglucosamine-N-acetylmuramyl-(pentapeptide)pyrophosphoryl-undecaprenol N-acetylglucosamine transferase, EC 2.4.1.227
   Undecaprenyl-diphospho-N-acetylmuramoyl-L-alanyl-gamma-D-glutamyl-L-lysyl-D-alanyl-D-alanine + UDP-N-acetyl-alpha-D-glucosamine(2-) => H+ + Undecaprenyl-diphospho-N-acetylmuramoyl-(N-acetylglucosamine)-L-alanyl-gamma-D-glutamyl-L-lysyl-D-alanyl-D-alanine + UDP  (cytosol)
   Genes: SAGG_RS09095

9. glutamine synthetase (uaaGgla), EC 6.3.1.2
   ATP + Ammonium + Undecaprenyl-diphospho-N-acetylmuramoyl-(N-acetylglucosamine)-L-alanyl-gamma-D-glutamyl-L-lysyl-D-alanyl-D-alanine => ADP + H+ + phosphate + Undecaprenyl-diphospho-N-acetylmuramoyl-(N-acetylglucosamine)-L-alanyl-D-isoglutaminyl-L-lysyl-D-alanyl-D-alanine  (cytosol)
   Genes: SAGG_RS16600

10. phospho-N-acetylmuramoyl-pentapeptide-transferase (meso-2,6-diaminopimelate), EC 2.7.8.13
   Undecaprenyl phosphate + UDP-N-acetylmuramoyl-L-alanyl-D-glutamyl-meso-2,6-diaminopimeloyl-D-alanyl-D-alanine => Undecaprenyl-diphospho-N-acetylmuramoyl-L-alanyl-D-glutamyl-meso-2,6-diaminopimeloyl-D-alanyl-D-alanine + UMP  (cytosol)
   Genes: SAGG_RS13085

11. UDP-N-acetylglucosamine-N-acetylmuramyl-(pentapeptide)pyrophosphoryl-undecaprenol N-acetylglucosamine transferase, EC 2.4.1.227
   UDP-N-acetyl-alpha-D-glucosamine(2-) + Undecaprenyl-diphospho-N-acetylmuramoyl-L-alanyl-D-glutamyl-meso-2,6-diaminopimeloyl-D-alanyl-D-alanine => H+ + Undecaprenyl-diphospho-N-acetylmuramoyl-(N-acetylglucosamine)-L-ala-D-glu-meso-2,6-diaminopimeloyl-D-ala-D-ala + UDP  (cytosol)
   Genes: SAGG_RS09095

12. glutamine synthetase (uaagmda), EC 6.3.1.2
   ATP + Ammonium + Undecaprenyl-diphospho-N-acetylmuramoyl-(N-acetylglucosamine)-L-ala-D-glu-meso-2,6-diaminopimeloyl-D-ala-D-ala => ADP + H+ + phosphate + Undecaprenyl-diphospho-N-acetylmuramoyl-(N-acetylglucosamine)-L-alanyl-D-glutaminyl-meso-2,6-diaminopimeloyl-D-alanyl-D-alanine  (cytosol)
   Genes: SAGG_RS16600

13. Peptidoglycan subunit synthesis
   Peptidoglycan polymer (n-1 subunits) + H+ + Undecaprenyl-diphospho-N-acetylmuramoyl-(N-acetylglucosamine)-L-ala-D-glu-meso-2,6-diaminopimeloyl-D-ala-D-ala => Peptidoglycan polymer (n subunits) + CO2 + Undecaprenyl diphosphate  (cytosol)
   Genes: SAGG_RS09250 or SAGG_RS08200

14. undecaprenyl-diphosphatase, EC 3.6.1.27
   H2O + Undecaprenyl diphosphate => H+ + phosphate + Undecaprenyl phosphate  (cytosol)
   Genes: SAGG_RS18020

15. Teichoic acid glucose substituted export
   Peptidoglycan polymer (n-1 subunits) + Prenol-45n teichoic acid-glucose substituted <=> glycerol teichoic acid (n=45), linked, glucose substituted + Undecaprenyl phosphate  (cytosol)
   Genes: (SAGG_RS09030 or SAGG_RS17795) and (SAGG_RS17800 or SAGG_RS09035)

16. Teichoic acid unsubstituted export
   Peptidoglycan polymer (n-1 subunits) + Prenol-45n teichoic acid <=> glycerol teichoic acid (n=45), linked, unsubstituted + Undecaprenyl phosphate  (cytosol)
   Genes: (SAGG_RS17795 or SAGG_RS09030) and (SAGG_RS17800 or SAGG_RS09035)

17. Polyglycerol-phosphate alpha-glucosyltransferase
   Prenol-45n teichoic acid + 45 UDPglucose <=> 45 H+ + Prenol-45n teichoic acid-glucose substituted + 45 UDP  (cytosol)
   Genes: SAGG_RS08725 or SAGG_RS13750 or SAGG_RS08720

18. glucosamine-1-phosphate N-acetyltransferase, EC 2.3.1.157
   Acetyl-CoA + D-Glucosamine 1-phosphate => N-Acetyl-D-glucosamine 1-phosphate + CoA + H+  (cytosol)
   Genes: 553567.3.2316_5_4.peg

19. glutamine synthetase (uaaAgld), EC 6.3.1.2
   ATP + Ammonium + Undecaprenyl-diphospho-N-acetylmuramoyl-(N-acetylglucosamine)-L-alanyl-D-glutamyl-L-lysyl-D-alanyl-D-alanine => ADP + H+ + phosphate + Undecaprenyl-diphospho-N-acetylmuramoyl-(N-acetylglucosamine)-L-alanyl-D-glutaminyl-L-lysyl-D-alanyl-D-alanine  (cytosol)
   Genes: SAGG_RS16600

20. Hexadecanoyl(palmitoyl)-glycerol-3-phosphate O-acyltransferase
   Glycerol 3-phosphate + fa6coa,Iso-C16:0 CoA Isohexadecanoyl-CoA <=> 1-hexadecanoyl-sn-glycerol 3-phosphate + CoA  (cytosol)
   Genes: SAGG_RS16200 and SAGG_RS12450

21. isoheptadecanoyl-UDP-glucosyltransferase (monoglucosyl)
   1,2-Diisoheptadecanoyl-sn-glycerol + UDPglucose <=> H+ + Monoglucosyl-1,2 diisoheptadecanoylglycerol + UDP  (cytosol)
   Genes: SAGG_RS13850

22. isoheptadecanoyl-UDP-glucosyltransferase (diglucosyl)
   Monoglucosyl-1,2 diisoheptadecanoylglycerol + UDPglucose <=> Diglucosyl-1,2 diisoheptadecanoylglycerol + H+ + UDP  (cytosol)
   Genes: SAGG_RS13850

23. isopentadecanoyl-UDP-glucosyltransferase (monoglucosyl)
   1,2-Diisopentadecanoyl-sn-glycerol + UDPglucose <=> H+ + Monoglucosyl-1,2 diisopentadecanoylglycerol + UDP  (cytosol)
   Genes: SAGG_RS13850

24. isopentadecanoyl-UDP-glucosyltransferase (diglucosyl)
   Monoglucosyl-1,2 diisopentadecanoylglycerol + UDPglucose <=> Diglucosyl-1,2 diisopentadecanoylglycerol + H+ + UDP  (cytosol)
   Genes: SAGG_RS13850

25. isotetradecanoyl-UDP-glucosyltransferase (monoglucosyl)
   1,2-Diisotetradecanoyl-sn-glycerol + UDPglucose <=> H+ + Monoglucosyl-1,2 diisotetradecanoylglycerol + UDP  (cytosol)
   Genes: SAGG_RS13850

26. isotetradecanoyl-UDP-glucosyltransferase (diglucosyl)
   Monoglucosyl-1,2 diisotetradecanoylglycerol + UDPglucose <=> Diglucosyl-1,2 diisotetradecanoylglycerol + H+ + UDP  (cytosol)
   Genes: SAGG_RS13850

27. isohexadecanoyl-UDP-glucosyltransferase (monoglucosyl)
   1,2-Diisohexadecanoyl-sn-glycerol + UDPglucose <=> H+ + Monoglucosyl-1,2 diisohexadecanoylglycerol + UDP  (cytosol)
   Genes: SAGG_RS13850

28. isohexadecanoyl-UDP-glucosyltransferase (diglucosyl)
   Monoglucosyl-1,2 diisohexadecanoylglycerol + UDPglucose <=> Diglucosyl-1,2 diisohexadecanoylglycerol + H+ + UDP  (cytosol)
   Genes: SAGG_RS13850

29. Myristoyl-UDP-glucosyltransferase monoglucosyl
   1,2-Diacyl-sn-glycerol (ditetradecanoyl, n-C14:0) + UDPglucose <=> H+ + Monoglucosyl-1,2 dimyristoylglycerol + UDP  (cytosol)
   Genes: SAGG_RS13850

30. Myristoyl-UDP-glucosyltransferase diglucosyl
   Monoglucosyl-1,2 dimyristoylglycerol + UDPglucose <=> Diglucosyl-1,2 dimyristoylglycerol + H+ + UDP  (cytosol)
   Genes: SAGG_RS13850

31. phosphoglucosamine mutase, EC 5.4.2.10
   D-Glucosamine 1-phosphate <=> D-Glucosamine 6-phosphate  (cytosol)
   Genes: 553567.3.1942_3.peg or 553567.3.688_3.peg

32. Palmitoyl-UDP-glucosyltransferase monoglucosyl
   1,2-Diacyl-sn-glycerol (dihexadecanoyl, n-C16:0) + UDPglucose <=> H+ + Monoglucosyl-1,2 dipalmitoylglycerol + UDP  (cytosol)
   Genes: SAGG_RS13850

33. Palmitoyl-UDP-glucosyltransferase diglucosyl
   Monoglucosyl-1,2 dipalmitoylglycerol + UDPglucose <=> Diglucosyl-1,2 dipalmitoylglycerol + H+ + UDP  (cytosol)
   Genes: SAGG_RS13850

34. Stearoyl-glycerol-3-phosphate O-acyltransferase
   Glycerol 3-phosphate + Stearoyl-CoA (n-C18:0CoA) => 1-octadecanoyl-sn-glycerol 3-phosphate + CoA  (cytosol)
   Genes: SAGG_RS12450 and SAGG_RS16200

35. Stearoyl-UDP-glucosyltransferase monoglucosyl
   1,2-Diacyl-sn-glycerol (dioctadecanoyl, n-C18:0) + UDPglucose => H+ + Monoglucosyl-1,2 distearoylglycerol + UDP  (cytosol)
   Genes: SAGG_RS13850

36. Stearoyl-UDP-glucosyltransferase diglucosyl
   Monoglucosyl-1,2 distearoylglycerol + UDPglucose => Diglucosyl-1,2 distearoylglycerol + H+ + UDP  (cytosol)
   Genes: SAGG_RS13850

37. Tetradecanoyl-CoA(myristoyl)-glycerol-3-phosphate O-acyltransferase
   Glycerol 3-phosphate + Tetradecanoyl-CoA (n-C14:0CoA) <=> 1-tetradecanoyl-sn-glycerol 3-phosphate + CoA  (cytosol)
   Genes: SAGG_RS16200 and SAGG_RS12450

38. Myristoyl-lipoteichoic acid synthesis n=24 linked glucose substituted
   Myristoyllipoteichoic acid (n=24), linked, unsubstituted + 24 UDPglucose <=> 24 H+ + Myristoyllipoteichoic acid (n=24), linked, glucose substituted + 24 UDP  (cytosol)
   Genes: SAGG_RS08720 or SAGG_RS13750 or SAGG_RS08725

39. Palmitoyl-lipoteichoic acid synthesis n=24 linked glucose substituted
   Palmitoyllipoteichoic acid (n=24), linked, unsubstituted + 24 UDPglucose <=> 24 H+ + Palmitoyllipoteichoic acid (n=24), linked, glucose substituted + 24 UDP  (cytosol)
   Genes: SAGG_RS08725 or SAGG_RS08720 or SAGG_RS13750

40. Stearoyl-lipoteichoic acsd synthesis n=24 linked glucose substituted
   Stearoyllipoteichoic acid (n=24), linked, unsubstituted + 24 UDPglucose <=> 24 H+ + Stearoyllipoteichoic acid (n=24), linked, glucose substituted + 24 UDP  (cytosol)
   Genes: SAGG_RS08720 or SAGG_RS13750 or SAGG_RS08725

41. Anteisopentadecanoyl-lipoteichoic acid synthesis n=24 linked glucose substituted
   Anteisopentadecanoyllipoteichoic acid (n=24), linked, unsubstituted + 24 UDPglucose <=> Anteisopentadecanoyllipoteichoic acid (n=24), linked, glucose substituted + 24 H+ + 24 UDP  (cytosol)
   Genes: SAGG_RS08725 or SAGG_RS13750 or SAGG_RS08720

42. Anteisoheptadecanoyl-lipoteichoic acid synthesis n=24 linked glucose substituted
   Anteisoheptadecanoyllipoteichoic acid (n=24), linked, unsubstituted + 24 UDPglucose <=> Anteisoheptadecanoyllipoteichoic acid (n=24), linked, glucose substituted + 24 H+ + 24 UDP  (cytosol)
   Genes: SAGG_RS13750 or SAGG_RS08720 or SAGG_RS08725

43. Isotetradecanoyl-lipoteichoic acid synthesis n=24 linked glucose substituted
   Isotetradecanoyllipoteichoic acid (n=24), linked, unsubstituted + 24 UDPglucose <=> 24 H+ + Isotetradecanoyllipoteichoic acid (n=24), linked, glucose substituted + 24 UDP  (cytosol)
   Genes: SAGG_RS13750 or SAGG_RS08720 or SAGG_RS08725

44. Isopentadecanoyl-lipoteichoic acid synthesis n=24 linked glucose substituted
   Isopentadecanoyllipoteichoic acid (n=24), linked, unsubstituted + 24 UDPglucose <=> 24 H+ + Isopentadecanoyllipoteichoic acid (n=24), linked, glucose substituted + 24 UDP  (cytosol)
   Genes: SAGG_RS13750 or SAGG_RS08720 or SAGG_RS08725

45. Isohexadecanoyl-lipoteichoic acid synthesis n=24 linked glucose substituted
   Isohexadecanoyllipoteichoic acid (n=24), linked, unsubstituted + 24 UDPglucose <=> 24 H+ + Isohexadecanoyllipoteichoic acid (n=24), linked, glucose substituted + 24 UDP  (cytosol)
   Genes: SAGG_RS08725 or SAGG_RS13750 or SAGG_RS08720

46. Isoheptadecanoyl-lipoteichoic acid synthesis n=24 linked glucose substituted
   Isoheptadecanoyllipoteichoic acid (n=24), linked, unsubstituted + 24 UDPglucose <=> 24 H+ + Isoheptadecanoyllipoteichoic acid (n=24), linked, glucose substituted + 24 UDP  (cytosol)
   Genes: SAGG_RS08720 or SAGG_RS13750 or SAGG_RS08725

47. Myristoyl-lipoteichoic acid synthesis n=24 unlinked D-alanine substituted
   24 D-alanine + 24 ATP + Myristoyllipoteichoic acid (n=24), linked, unsubstituted => 24 AMP + 24 H2O + Myristoyllipoteichoic acid (n=24), linked, D-alanine substituted + 24 Diphosphate  (cytosol)
   Genes: SAGG_RS14250

48. Palmitoyl-lipoteichoic acid synthesis n=24 unlinked D-alanine substituted
   24 D-alanine + 24 ATP + Palmitoyllipoteichoic acid (n=24), linked, unsubstituted => 24 AMP + 24 H2O + Palmitoyllipoteichoic acid (n=24), linked, D-alanine substituted + 24 Diphosphate  (cytosol)
   Genes: SAGG_RS14250

49. Stearoyl-lipoteichoic acid synthesis n=24 unlinked D-alanine substituted
   24 D-alanine + 24 ATP + Stearoyllipoteichoic acid (n=24), linked, unsubstituted => 24 AMP + 24 H2O + 24 Diphosphate + Stearoyllipoteichoic acid (n=24), linked, D-alanine substituted  (cytosol)
   Genes: SAGG_RS14250

50. Anteisopentadecanoyl-lipoteichoic acid synthesis n=24 unlinked D-alanine substituted
   Anteisopentadecanoyllipoteichoic acid (n=24), linked, unsubstituted + 24 D-alanine + 24 ATP => Anteisopentadecanoyllipoteichoic acid (n=24), linked, D-alanine substituted + 24 AMP + 24 H2O + 24 Diphosphate  (cytosol)
   Genes: SAGG_RS14250

51. Anteisoheptadecanoyl-lipoteichoic acid synthesis n=24 unlinked D-alanine substituted
   Anteisoheptadecanoyllipoteichoic acid (n=24), linked, unsubstituted + 24 D-alanine + 24 ATP => Anteisoheptadecanoyllipoteichoic acid (n=24), linked, D-alanine substituted + 24 AMP + 24 H2O + 24 Diphosphate  (cytosol)
   Genes: SAGG_RS14250

52. Isotetradecanoyl-lipoteichoic acid synthesis n=24 unlinked D-alanine substituted
   24 D-alanine + 24 ATP + Isotetradecanoyllipoteichoic acid (n=24), linked, unsubstituted => 24 AMP + 24 H2O + Isotetradecanoyllipoteichoic acid (n=24), linked, D-alanine substituted + 24 Diphosphate  (cytosol)
   Genes: SAGG_RS14250

53. Isopentadecanoyl-lipoteichoic acid synthesis n=24 unlinked D-alanine substituted
   24 D-alanine + 24 ATP + Isopentadecanoyllipoteichoic acid (n=24), linked, unsubstituted => 24 AMP + 24 H2O + Isopentadecanoyllipoteichoic acid (n=24), linked, D-alanine substituted + 24 Diphosphate  (cytosol)
   Genes: SAGG_RS14250

54. Isohexadecanoyl-lipoteichoic acid synthesis n=24 unlinked D-alanine substituted
   24 D-alanine + 24 ATP + Isohexadecanoyllipoteichoic acid (n=24), linked, unsubstituted => 24 AMP + 24 H2O + Isohexadecanoyllipoteichoic acid (n=24), linked, D-alanine substituted + 24 Diphosphate  (cytosol)
   Genes: SAGG_RS14250

55. Isoheptadecanoyl-lipoteichoic acid synthesis n=24 unlinked D-alanine substituted
   24 D-alanine + 24 ATP + Isoheptadecanoyllipoteichoic acid (n=24), linked, unsubstituted => 24 AMP + 24 H2O + Isoheptadecanoyllipoteichoic acid (n=24), linked, D-alanine substituted + 24 Diphosphate  (cytosol)
   Genes: SAGG_RS14250

56. myristoyl-lipoteichoic acid synthesis (n=24), linked, N-acetylglucosamine substituted, EC 2.7.8.-
   Myristoyllipoteichoic acid (n=24), linked, unsubstituted + 24 UDP-N-acetyl-alpha-D-glucosamine(2-) <=> 24 H+ + Myristoyllipoteichoic acid (n=24), linked, N-acetyl-D-glucosamine + 24 UDP  (cytosol)
   Genes: SAGG_RS18340

57. palmitoyl-lipoteichoic acid synthesis (n=24), linked, N-acetylglucosamine substituted, EC 2.7.8.-
   Palmitoyllipoteichoic acid (n=24), linked, unsubstituted + 24 UDP-N-acetyl-alpha-D-glucosamine(2-) <=> 24 H+ + Palmitoyllipoteichoic acid (n=24), linked, N-acetyl-D-glucosamine + 24 UDP  (cytosol)
   Genes: SAGG_RS18340

58. stearoyl-lipoteichoic acid synthesis (n=24), linked, N-acetylglucosamine substituted, EC 2.7.8.-
   Stearoyllipoteichoic acid (n=24), linked, unsubstituted + 24 UDP-N-acetyl-alpha-D-glucosamine(2-) <=> 24 H+ + Stearoyllipoteichoic acid (n=24), linked, N-acetyl-D-glucosamine + 24 UDP  (cytosol)
   Genes: SAGG_RS18340

59. anteisopentadecanoyl-lipoteichoic acid synthesis (n=24), linked, N-acetylglucosamine substituted, EC 2.7.8.-
   Anteisopentadecanoyllipoteichoic acid (n=24), linked, unsubstituted + 24 UDP-N-acetyl-alpha-D-glucosamine(2-) <=> Anteisopentadecanoyllipoteichoic acid (n=24), linked, N-acetyl-D-glucosamine + 24 H+ + 24 UDP  (cytosol)
   Genes: SAGG_RS18340

60. anteisoheptadecanoyl-lipoteichoic acid synthesis (n=24), linked, N-acetylglucosamine substituted, EC 2.7.8.-
   Anteisoheptadecanoyllipoteichoic acid (n=24), linked, unsubstituted + 24 UDP-N-acetyl-alpha-D-glucosamine(2-) <=> Anteisoheptadecanoyllipoteichoic acid (n=24), linked, N-acetyl-D-glucosamine + 24 H+ + 24 UDP  (cytosol)
   Genes: SAGG_RS18340

61. isotetradecanoyl-lipoteichoic acid synthesis (n=24), linked, N-acetylglucosamine substituted, EC 2.7.8.-
   Isotetradecanoyllipoteichoic acid (n=24), linked, unsubstituted + 24 UDP-N-acetyl-alpha-D-glucosamine(2-) <=> 24 H+ + Isotetradecanoyllipoteichoic acid (n=24), linked, N-acetyl-D-glucosamine + 24 UDP  (cytosol)
   Genes: SAGG_RS18340

62. isopentadecanoyl-lipoteichoic acid synthesis (n=24), linked, N-acetylglucosamine substituted, EC 2.7.8.-
   Isopentadecanoyllipoteichoic acid (n=24), linked, unsubstituted + 24 UDP-N-acetyl-alpha-D-glucosamine(2-) <=> 24 H+ + Isopentadecanoyllipoteichoic acid (n=24), linked, N-acetyl-D-glucosamine + 24 UDP  (cytosol)
   Genes: SAGG_RS18340

63. isohexadecanoyl-lipoteichoic acid synthesis (n=24), linked, N-acetylglucosamine substituted, EC 2.7.8.-
   Isohexadecanoyllipoteichoic acid (n=24), linked, unsubstituted + 24 UDP-N-acetyl-alpha-D-glucosamine(2-) <=> 24 H+ + Isohexadecanoyllipoteichoic acid (n=24), linked, N-acetyl-D-glucosamine + 24 UDP  (cytosol)
   Genes: SAGG_RS18340

64. isoheptadecanoyl-lipoteichoic acid synthesis (n=24), linked, N-acetylglucosamine substituted, EC 2.7.8.-
   Isoheptadecanoyllipoteichoic acid (n=24), linked, unsubstituted + 24 UDP-N-acetyl-alpha-D-glucosamine(2-) <=> 24 H+ + Isoheptadecanoyllipoteichoic acid (n=24), linked, N-acetyl-D-glucosamine + 24 UDP  (cytosol)
   Genes: SAGG_RS18340

65. UDP-N-acetylenolpyruvoylglucosamine reductase, EC 1.1.1.158
   H+ + NADPH + UDP-N-acetyl-3-O-(1-carboxyvinyl)-D-glucosamine => NADP+ + UDP-N-acetylmuramate  (cytosol)
   Genes: SAGG_RS18295

66. UDP-N-acetylmuramoyl-L-alanine synthetase, EC 6.3.2.8
   L-alanine + ATP + UDP-N-acetylmuramate => ADP + H+ + phosphate + UDP-N-acetylmuramoyl-L-alanine  (cytosol)
   Genes: SAGG_RS15110

67. UDP-N-acetylmuramoyl-L-alanyl-D-glutamate synthetase, EC 6.3.2.9
   ATP + D-Glutamate + UDP-N-acetylmuramoyl-L-alanine => ADP + H+ + phosphate + UDP-N-acetylmuramoyl-L-alanyl-D-glutamate  (cytosol)
   Genes: SAGG_RS13090

68. UDP-N-acetylmuramoyl-L-alanyl-D-glutamyl-meso-2,6-diaminopimelate synthetase, EC 6.3.2.13
   meso-2,6-Diaminoheptanedioate + ATP + UDP-N-acetylmuramoyl-L-alanyl-D-glutamate => ADP + H+ + phosphate + UDP-N-acetylmuramoyl-L-alanyl-D-gamma-glutamyl-meso-2,6-diaminopimelate  (cytosol)

69. UDP-N-acetylmuramoyl-L-alanyl-D-glutamyl-meso-2,6-diaminopimeloyl-D-alanyl-D-alanine synthetase, EC 6.3.2.15
   D-Alanyl-D-alanine + ATP + UDP-N-acetylmuramoyl-L-alanyl-D-gamma-glutamyl-meso-2,6-diaminopimelate => ADP + H+ + phosphate + UDP-N-acetylmuramoyl-L-alanyl-D-glutamyl-meso-2,6-diaminopimeloyl-D-alanyl-D-alanine  (cytosol)

70. Undecaprenyl diphosphate synthase, EC 2.5.1.31
   Farnesyl diphosphate + 8 Isopentenyl diphosphate => 8 Diphosphate + Undecaprenyl diphosphate  (cytosol)
   Genes: SAGG_RS16360

71. URFGTT, EC 2.1.1.-
   2-Octaprenyl-6-methoxy-1,4-benzoquinone + S-Adenosyl-L-methionine => 2-Octaprenyl-3-methyl-6-methoxy-1,4-benzoquinone + S-Adenosyl-L-homocysteine + H+  (cytosol)
   Genes: 553567.3.1189_13.peg or 553567.3.613_13.peg

Genes: SAGG_RS18340, SAGG_RS14250, SAGG_RS14255, SAGG_RS14260, SAGG_RS14265, SAGG_RS17805, 553567.3.2316_5_4.peg, SAGG_RS16600, SAGG_RS16200, SAGG_RS12450, SAGG_RS13850, SAGG_RS13085, SAGG_RS09250, SAGG_RS08200, 553567.3.1942_3.peg, 553567.3.688_3.peg, SAGG_RS08725, SAGG_RS13750, SAGG_RS08720, SAGG_RS17800, SAGG_RS09035, SAGG_RS09030, SAGG_RS17795, SAGG_RS15045, SAGG_RS09095, SAGG_RS13090, SAGG_RS15110, SAGG_RS18295, SAGG_RS18020, SAGG_RS16360, 553567.3.1189_13.peg, 553567.3.613_13.peg

Subsystem: Cell wall biosynthesis